One subsystem of KBase model GCF_001618885.1, a genome-scale metabolic model of Staphylococcus condimenti: 8 reactions and 7 genes.
The model file names no subsystems; reactions are grouped by the subsystem or pathway that their identifiers have in BiGG, VMH, KEGG or MetaCyc, so a group may be only a fragment of its pathway.

reaction | equation | compartment | EC | gene rule | PMID
glycine oxidase | Glycine → 3 H+ + Iminoglycine | cytosol | 1.4.3.19 | A4G25_RS09830 | -
ATP:thiamine diphosphotransferase | ATP + Thiamin ⇌ AMP + TPP + H+ | cytosol | 2.7.6.2 | A4G25_RS03170 | -
Thiamin hydrolase | H2O + Thiamin ⇌ H+ + Toxopyrimidine + 4-Methyl-5--2-hydroxyethyl-thiazole | cytosol | 3.5.99.2 | A4G25_RS12190 | -
ATP:4-amino-5-hydroxymethyl-2-methylpyrimidine 5-phosphotransferase | ATP + Toxopyrimidine ⇌ ADP + H+ + 4-Amino-5-phosphomethyl-2-methylpyrimidine | cytosol | 2.7.1.49 | A4G25_RS12195 | -
ATP:4-amino-2-methyl-5-phosphomethylpyrimidine phosphotransferase | ATP + H+ + 4-Amino-5-phosphomethyl-2-methylpyrimidine ⇌ ADP + 4-Amino-2-methyl-5-diphosphomethylpyrimidine | cytosol | 2.7.4.7 | A4G25_RS12195 | -
2-methyl-4-amino-5-hydroxymethylpyrimidine-diphosphate:4-methyl-5-(2-phosphoethyl)-thiazole 2-methyl-4-aminopyridine-5-methenyltransferase | 4-Methyl-5--2-phosphoethyl-thiazole + 4-Amino-2-methyl-5-diphosphomethylpyrimidine ⇌ PPi + Thiamine phosphate | cytosol | 2.5.1.3 | A4G25_RS12205 and A4G25_RS09835 | -
ATP:4-methyl-5-(2-hydroxyethyl)-thiazole 2-phosphotransferase | ATP + 4-Methyl-5--2-hydroxyethyl-thiazole ⇌ ADP + H+ + 4-Methyl-5--2-phosphoethyl-thiazole | cytosol | 2.7.1.50 | A4G25_RS12200 | -
1-Deoxy-D-xylulose-5-phosphate pyruvate-lyase (carboxylating) | Pyruvate + H+ + Glyceraldehyde3-phosphate → CO2 + 1-deoxy-D-xylulose5-phosphate | cytosol | 2.2.1.7 | - | -

Subsystem: Thiamine metabolism